Cardiolipin Biosynthesis CL(20:3(11Z,14Z,17Z)/18:0/20:5(5Z,8Z,11Z,14Z,17Z)/16:0) (SMP0694470)

Organism: Rattus norvegicus
Category: Metabolite Pathway / Metabolic
Propagated by homology from SMP0238482

Summary
Cardiolipin (CL) is an important component of the inner mitochondrial membrane where it constitutes about 20% of the total lipid composition. It is essential for the optimal function of numerous enzymes that are involved in mitochondrial energy metabolism (Wikipedia). Cardiolipin biosynthesis occurs mainly in the mitochondria, but there also exists an alternative synthesis route for CDP-diacylglycerol that takes place in the endoplasmic reticulum. This second route may supplement this pathway. All membrane-localized enzymes are coloured dark green in the image. First, dihydroxyacetone phosphate (or glycerone phosphate) from glycolysis is used by the cytosolic enzyme glycerol-3-phosphate dehydrogenase [NAD(+)] to synthesize sn-glycerol 3-phosphate. Second, the mitochondrial outer membrane enzyme glycerol-3-phosphate acyltransferase esterifies an acyl-group to the sn-1 position of sn-glycerol 3-phosphate to form 1-acyl-sn-glycerol 3-phosphate (lysophosphatidic acid or LPA). Third, the enzyme 1-acyl-sn-glycerol-3-phosphate acyltransferase converts LPA into phosphatidic acid (PA or 1,2-diacyl-sn-glycerol 3-phosphate) by esterifying an acyl-group to the sn-2 position of the glycerol backbone. PA is then transferred to the inner mitochondrial membrane to continue cardiolipin synthesis. Fourth, magnesium-dependent phosphatidate cytidylyltransferase catalyzes the conversion of PA into CDP-diacylglycerol. Fifth, CDP-diacylglycerol--glycerol-3-phosphate 3-phosphatidyltransferase synthesizes phosphatidylglycerophosphate (PGP). Sixth, phosphatidylglycerophosphatase and protein-tyrosine phosphatase dephosphorylates PGP to form phosphatidylglycerol (PG). Last, cardiolipin synthase catalyzes the synthesis of cardiolipin by transferring a phosphatidyl group from a second CDP-diacylglycerol to PG. It requires a divalent metal cation cofactor.

References
PMID 15057822, PMID 22673903, PMID 15489334, PMID 15632090